# Styrene degradation - Chryseobacterium sp. 3008163
KEGG pathway chrs00643
Organism: Chryseobacterium sp. 3008163 (Prokaryotes > Bacteria > Bacteroidota > Chryseobacterium)
Projected from a reference pathway through KEGG orthologs, so not all of it need apply to this organism.
Only part of this genome's gene assignments is listed here.
Class: Metabolism > Xenobiotics biodegradation and metabolism

[Reactions]
- Homogentisate => 4-Maleylacetoacetate. Homogentisate + Oxygen <=> 4-Maleylacetoacetate (R02519, EC 1.13.11.5). Catalysed by homogentisate 1,2-dioxygenase: EAG08_15965.
- 4-Fumarylacetoacetate => Fumarate + Acetoacetate. Acetoacetate + Fumarate <=> 4-Fumarylacetoacetate + H2O (R01364, EC 3.7.1.2). Catalysed by fumarylacetoacetase: fahA (EAG08_15940).
